pyruvate fermentation to acetate VIII in Hyphomicrobium nitrativorans
Subsystem of Hyphomicrobium-nitrativorans (paromita98/RECONSTRUCTION-OF-GENOME-SCALE-METABOLIC-MODEL), a genome-scale metabolic model of Hyphomicrobium nitrativorans. It holds 3 reactions and 8 genes.

reaction | equation | compartment | EC | gene rule | PMID
pyruvate:thiamin diphosphate acetaldehydetransferase (decarboxylating) | Pyruvate + H+ + TPP => CO2 + 2-Hydroxyethyl-ThPP | cytosol | 1.2.4.1 | (NC_022997_1_2274862_2275782 or NC_022997_1_304449_306038) and NC_022997_1_2805689_2803992 | -
Acetaldehyde:NADP+ oxidoreductase | H2O + NADP + Acetaldehyde => 2 H+ + NADPH + Acetate | cytosol | 1.2.1.4 | NC_022997_1_1481154_1479730 or NC_022997_1_2173854_2172439 or NC_022997_1_2652121_2653641 | -
6-Oxohexanoate:NADP oxidoreductase | H2O + NADP + 6-Oxohexanoate <=> 2 H+ + NADPH + Adipate | cytosol | 1.2.1.4 | NC_022997_1_1481145_1479736 or NC_022997_1_2173863_2172448 or NC_022997_1_2652121_2653641 | -

Genes: NC_022997_1_2274862_2275782, NC_022997_1_304449_306038, NC_022997_1_2805689_2803992, NC_022997_1_1481154_1479730, NC_022997_1_2173854_2172439, NC_022997_1_2652121_2653641, NC_022997_1_1481145_1479736, NC_022997_1_2173863_2172448